lb-wt_exponential_phaseContext_Model (extrevaro/e-merlin): Nucleotide Salvage Pathway
Organism: Pseudomonas putida KT2440
84 reactions and 50 genes.
The model file names no subsystems; reactions are grouped by the subsystem or pathway that their identifiers have in BiGG, VMH, KEGG or MetaCyc, so a group may be only a fragment of its pathway.

1. Ap4A synthetase (AP4AS), EC 2.7.7
   2 ATP C10H12N5O13P3 + H+ => P1,P4-Bis(5'-adenosyl) tetraphosphate + Diphosphate  (cytosol)
   Genes: PP_1496 or PP_3279

2. Ap4A hydrolase (AP4AH), EC 3.6.1.41
   P1,P4-Bis(5'-adenosyl) tetraphosphate + H2O => 2 ADP C10H12N5O10P2 + 2 H+  (cytosol)
   Genes: PP_0399

3. Cytosine deaminase (CSND), EC 3.5.4.1
   Cytosine + H+ + H2O => Ammonium + Uracil  (cytosol)
   Genes: PP_3189

4. Pyrimidine-nucleoside phosphorylase (uracil) (PYNP2r), EC 2.4.2.2, 2.4.2.3
   Phosphate + Uridine <=> Alpha-D-Ribose 1-phosphate + Uracil  (cytosol)

5. Uracil phosphoribosyltransferase (UPPRT), EC 2.4.2.9
   5-Phospho-alpha-D-ribose 1-diphosphate + Uracil => Diphosphate + UMP C9H11N2O9P  (cytosol)
   Genes: PP_0746 or PP_4997

6. 5'-nucleotidase (UMP) (NTD2), EC 3.1.3.5
   H2O + UMP C9H11N2O9P => Phosphate + Uridine  (cytosol)
   Genes: PP_1620

7. UMP kinase (UMPK), EC 2.7.4.14, 2.7.4.22, 2.7.4.4
   ATP C10H12N5O13P3 + UMP C9H11N2O9P <=> ADP C10H12N5O10P2 + UDP C9H11N2O12P2  (cytosol)
   Genes: PP_1593 or PP_1771

8. Nucleoside-diphosphate kinase (ATP:UDP) (NDPK2), EC 2.7.4.6
   ATP C10H12N5O13P3 + UDP C9H11N2O12P2 <=> ADP C10H12N5O10P2 + UTP C9H11N2O15P3  (cytosol)
   Genes: PP_0849 or PP_1506

9. Nucleoside triphosphate pyrophosphorylase (utp) (NTPP8), EC 3.6.1.8, 3.6.1.9
   H2O + UTP C9H11N2O15P3 => H+ + Diphosphate + UMP C9H11N2O9P  (cytosol)
   Genes: PP_0936 or PP_1657

10. Ribonucleoside-diphosphate reductase (UDP) (RNDR4), EC 1.17.4.1
   UDP C9H11N2O12P2 + Reduced thioredoxin => DUDP C9H11N2O11P2 + H2O + Oxidized thioredoxin  (cytosol)
   Genes: (PP_0510 and PP_1177 and PP_1179) or (PP_1177 and PP_1179 and PP_5069) or (PP_1177 and PP_1179 and PP_5215)

11. Nucleoside-diphosphate kinase (ATP:dUDP) (NDPK6), EC 2.7.4.6
   ATP C10H12N5O13P3 + DUDP C9H11N2O11P2 <=> ADP C10H12N5O10P2 + DUTP C9H11N2O14P3  (cytosol)
   Genes: PP_0849 or PP_1506

12. DUTP diphosphatase (DUTPDP), EC 3.6.1.-, 3.6.1.23, 3.6.1.9
   DUTP C9H11N2O14P3 + H2O => DUMP C9H11N2O8P + H+ + Diphosphate  (cytosol)
   Genes: PP_5286

13. 5'-nucleotidase (dUMP) (NTD1), EC 3.1.3.5, 3.1.3.89
   DUMP C9H11N2O8P + H2O => Deoxyuridine + Phosphate  (cytosol)
   Genes: PP_1620

14. Thymidylate synthase (TMDS), EC 2.1.1.45
   DUMP C9H11N2O8P + 5,10-Methylenetetrahydrofolate => DTMP C10H13N2O8P + 7,8-Dihydrofolate  (cytosol)
   Genes: PP_5141

15. 5'-nucleotidase (dTMP) (NTD5), EC 3.1.3.35, 3.1.3.5, 3.1.3.89
   DTMP C10H13N2O8P + H2O => Phosphate + Thymidine C10H14N2O5  (cytosol)
   Genes: PP_1620

16. DTMP kinase (DTMPK), EC 2.7.4.12, 2.7.4.13, 2.7.4.9
   ATP C10H12N5O13P3 + DTMP C10H13N2O8P <=> ADP C10H12N5O10P2 + DTDP C10H13N2O11P2  (cytosol)

17. Nucleoside-diphosphate kinase (ATP:dTDP) (NDPK4), EC 2.7.4.6
   ATP C10H12N5O13P3 + DTDP C10H13N2O11P2 <=> ADP C10H12N5O10P2 + DTTP C10H13N2O14P3  (cytosol)
   Genes: PP_0849 or PP_1506

18. Nucleoside triphosphate pyrophosphorylase (dttp) (NTPP7), EC 3.6.1.19, 3.6.1.9
   DTTP C10H13N2O14P3 + H2O => DTMP C10H13N2O8P + H+ + Diphosphate  (cytosol)
   Genes: PP_0936 or PP_1657

19. Uridylate kinase (dUMP) (URIDK2r), EC 2.7.4.13, 2.7.4.4, 2.7.4.9
   ATP C10H12N5O13P3 + DUMP C9H11N2O8P <=> ADP C10H12N5O10P2 + DUDP C9H11N2O11P2  (cytosol)
   Genes: PP_1593

20. Guanylate cyclase (GUACYC), EC 4.6.1.1, 4.6.1.2
   GTP C10H12N5O14P3 => 3',5'-Cyclic GMP + Diphosphate  (cytosol)
   Genes: PP_0129 or PP_0165 or PP_1494 or PP_3581 or PP_4405 or PP_4670

21. 3',5'-cyclic-nucleotide phosphodiesterase (PDE4), EC 3.1.4.17, 3.1.4.35
   3',5'-Cyclic GMP + H2O => H+ + GMP C10H12N5O8P  (cytosol)
   Genes: PP_0914 or PP_1144 or PP_1761 or PP_3435

22. Guanylate kinase (GMP:ATP) (GK1), EC 2.7.4.8
   ATP C10H12N5O13P3 + GMP C10H12N5O8P <=> ADP C10H12N5O10P2 + GDP C10H12N5O11P2  (cytosol)
   Genes: PP_5296

23. 5'-nucleotidase (GMP) (NTD9), EC 3.1.3.5
   GMP C10H12N5O8P + H2O => Guanosine + Phosphate  (cytosol)
   Genes: PP_1620

24. Guanine deaminase (GUAD), EC 3.5.4.3
   H+ + Guanine + H2O => Ammonium + Xanthine  (cytosol)
   Genes: PP_4281

25. Xanthine phosphoribosyltransferase (XPPT), EC 2.4.2.22, 2.4.2.8
   5-Phospho-alpha-D-ribose 1-diphosphate + Xanthine => Diphosphate + Xanthosine 5'-phosphate  (cytosol)
   Genes: PP_0747 or PP_5256

26. 5'-nucleotidase (XMP) (NTD10), EC 3.1.3.5
   H2O + Xanthosine 5'-phosphate => Phosphate + Xanthosine  (cytosol)
   Genes: PP_1620

27. Xanthosine hydrolase (XTSNH), EC 3.2.2.1
   H2O + Xanthosine => D-Ribose + Xanthine  (cytosol)
   Genes: PP_2460

28. Nucleoside-diphosphate kinase (ATP:GDP) (NDPK1), EC 2.7.4.6
   ATP C10H12N5O13P3 + GDP C10H12N5O11P2 <=> ADP C10H12N5O10P2 + GTP C10H12N5O14P3  (cytosol)
   Genes: PP_0849 or PP_1506

29. Nicotinate-nucleotide adenylyltransferase (NNATr), EC 2.7.7.1, 2.7.7.18
   ATP C10H12N5O13P3 + H+ + Nicotinate D-ribonucleotide <=> Deamino-NAD+ + Diphosphate  (cytosol)
   Genes: PP_4810

30. 5'-nucleotidase (XMP) (NTD10pp), EC 3.1.3.5
   H2O + Xanthosine 5'-phosphate => Phosphate + Xanthosine  (periplasm)
   Genes: PP_1414

31. 5'-nucleotidase (IMP) (NTD11pp), EC 3.1.3.5, 3.1.3.99
   IMP C10H11N4O8P + H2O => Inosine + Phosphate  (periplasm)
   Genes: PP_1414

32. 5'-nucleotidase (dIMP) (periplasm) (NTD12pp)
   DIMP C10H12N4O7P + H2O => Deoxyinosine + Phosphate  (periplasm)
   Genes: PP_1414

33. 5'-nucleotidase (dUMP) (NTD1pp), EC 3.1.3.5, 3.1.3.89
   DUMP C9H11N2O8P + H2O => Deoxyuridine + Phosphate  (periplasm)
   Genes: PP_1414

34. 5'-nucleotidase (UMP) (NTD2pp), EC 3.1.3.5
   H2O + UMP C9H11N2O9P => Phosphate + Uridine  (periplasm)
   Genes: PP_1414

35. 5'-nucleotidase (dCMP) (NTD3pp), EC 3.1.3.5, 3.1.3.89
   DCMP C9H12N3O7P + H2O => Deoxycytidine + Phosphate  (periplasm)
   Genes: PP_1414

36. 5'-nucleotidase (CMP) (NTD4pp), EC 3.1.3.5, 3.1.3.91
   CMP C9H12N3O8P + H2O => Cytidine + Phosphate  (periplasm)
   Genes: PP_1414

37. 5'-nucleotidase (dTMP) (NTD5pp), EC 3.1.3.35, 3.1.3.5, 3.1.3.89
   DTMP C10H13N2O8P + H2O => Phosphate + Thymidine C10H14N2O5  (periplasm)
   Genes: PP_1414

38. 5'-nucleotidase (dAMP) (NTD6pp), EC 3.1.3.5, 3.1.3.89
   DAMP C10H12N5O6P + H2O => Deoxyadenosine + Phosphate  (periplasm)
   Genes: PP_1414

39. 5'-nucleotidase (AMP) (NTD7), EC 3.1.3.5
   AMP C10H12N5O7P + H2O => Adenosine + Phosphate  (cytosol)
   Genes: PP_1620

40. Adenosine deaminase (ADA), EC 3.5.4.4
   Adenosine + H+ + H2O => Inosine + Ammonium  (cytosol)
   Genes: PP_0591

41. Inosine hydrolase (INSH), EC 3.2.2.1, 3.2.2.2, 3.2.2.8
   Inosine + H2O => Hypoxanthine + D-Ribose  (cytosol)
   Genes: PP_2460

42. Hypoxanthine dehydrogenase (HXAND), EC 1.17.1.4
   H2O + Hypoxanthine + NAD+ => H+ + NADH + Xanthine  (cytosol)
   Genes: PP_4278 and PP_4279

43. Hypoxanthine phosphoribosyltransferase (Hypoxanthine) (HXPRT), EC 2.4.2.8
   Hypoxanthine + 5-Phospho-alpha-D-ribose 1-diphosphate => IMP C10H11N4O8P + Diphosphate  (cytosol)
   Genes: PP_0747

44. 5'-nucleotidase (IMP) (NTD11), EC 3.1.3.5, 3.1.3.99
   IMP C10H11N4O8P + H2O => Inosine + Phosphate  (cytosol)
   Genes: PP_1620

45. Adenosine kinase (ADNK1), EC 2.7.1.20, 2.7.1.74
   Adenosine + ATP C10H12N5O13P3 => ADP C10H12N5O10P2 + AMP C10H12N5O7P + H+  (cytosol)
   Genes: PP_1506

46. 5'-nucleotidase (AMP) (NTD7pp), EC 3.1.3.5
   AMP C10H12N5O7P + H2O => Adenosine + Phosphate  (periplasm)
   Genes: PP_1414

47. 5'-nucleotidase (dGMP) (NTD8pp), EC 3.1.3.5, 3.1.3.89
   DGMP C10H12N5O7P + H2O => Deoxyguanosine + Phosphate  (periplasm)
   Genes: PP_1414

48. 5'-nucleotidase (GMP) (NTD9pp), EC 3.1.3.5
   GMP C10H12N5O8P + H2O => Guanosine + Phosphate  (periplasm)
   Genes: PP_1414

49. Nucleoside-triphosphatase (GTP) (NTP3), EC 3.6.1.15, 3.6.1.5, 3.6.5.1
   GTP C10H12N5O14P3 + H2O => GDP C10H12N5O11P2 + H+ + Phosphate  (cytosol)
   Genes: PP_4639 or PP_4893 or PP_4903

50. Nucleoside triphosphate pyrophosphorylase (ditp) (NTPP10), EC 3.6.1.-, 3.6.1.66
   DITP(4-) + H2O => DIMP C10H12N4O7P + H+ + Diphosphate  (cytosol)
   Genes: PP_5100

51. 5'-nucleotidase (dIMP) (NTD12)
   DIMP C10H12N4O7P + H2O => Deoxyinosine + Phosphate  (cytosol)
   Genes: PP_1620

52. Nucleoside triphosphate pyrophosphorylase (xtp) (NTPP11), EC 3.6.1.-, 3.6.1.66
   H2O + XTP => H+ + Diphosphate + Xanthosine 5'-phosphate  (cytosol)
   Genes: PP_5100

53. Nucleoside triphosphate pyrophosphorylase (gtp) (NTPP2), EC 3.6.1.-, 3.6.1.8, 3.6.1.9
   GTP C10H12N5O14P3 + H2O => H+ + GMP C10H12N5O8P + Diphosphate  (cytosol)
   Genes: PP_1657

54. Nucleoside triphosphate pyrophosphorylase (atp) (NTPP6), EC 3.6.1.8, 3.6.1.9
   ATP C10H12N5O13P3 + H2O => AMP C10H12N5O7P + H+ + Diphosphate  (cytosol)
   Genes: PP_1657

55. Nucleoside triphosphate pyrophosphorylase (itp) (NTPP9), EC 3.6.1.-, 3.6.1.8, 3.6.1.9
   ITP C10H11N4O14P3 + H2O => H+ + IMP C10H11N4O8P + Diphosphate  (cytosol)
   Genes: PP_5100

56. Nucleoside triphosphate tripolyhydrolase (NTPTP2)
   GTP C10H12N5O14P3 + H2O => Guanosine + Inorganic triphosphate  (cytosol)
   Genes: PP_2102

57. Ribonucleoside-diphosphate reductase (ADP) (RNDR1), EC 1.17.4.1
   ADP C10H12N5O10P2 + Reduced thioredoxin => DADP C10H12N5O9P2 + H2O + Oxidized thioredoxin  (cytosol)
   Genes: (PP_0510 and PP_1177 and PP_1179) or (PP_1177 and PP_1179 and PP_5069) or (PP_1177 and PP_1179 and PP_5215)

58. Nucleoside-diphosphate kinase (ATP:dADP) (NDPK8), EC 2.7.4.6
   ATP C10H12N5O13P3 + DADP C10H12N5O9P2 <=> ADP C10H12N5O10P2 + DATP C10H12N5O12P3  (cytosol)
   Genes: PP_0849 or PP_1506

59. Nucleoside triphosphate pyrophosphorylase (datp) (NTPP5), EC 3.6.1.19, 3.6.1.9
   DATP C10H12N5O12P3 + H2O => DAMP C10H12N5O6P + H+ + Diphosphate  (cytosol)
   Genes: PP_1657

60. 5'-nucleotidase (dAMP) (NTD6), EC 3.1.3.5, 3.1.3.89
   DAMP C10H12N5O6P + H2O => Deoxyadenosine + Phosphate  (cytosol)
   Genes: PP_1620

61. Deoxyadenosine deaminase (DADA), EC 3.5.4.4
   Deoxyadenosine + H+ + H2O => Deoxyinosine + Ammonium  (cytosol)
   Genes: PP_0591

62. Deoxyadenylate kinase (DADK), EC 2.7.4.11, 2.7.4.13, 2.7.4.3
   ATP C10H12N5O13P3 + DAMP C10H12N5O6P <=> ADP C10H12N5O10P2 + DADP C10H12N5O9P2  (cytosol)
   Genes: PP_1506

63. Ribonucleoside-diphosphate reductase (GDP) (RNDR2), EC 1.17.4.1
   GDP C10H12N5O11P2 + Reduced thioredoxin => DGDP C10H12N5O10P2 + H2O + Oxidized thioredoxin  (cytosol)
   Genes: (PP_0510 and PP_1177 and PP_1179) or (PP_1177 and PP_1179 and PP_5069) or (PP_1177 and PP_1179 and PP_5215)

64. Nucleoside-diphosphate kinase (ATP:dGDP) (NDPK5), EC 2.7.4.6
   ATP C10H12N5O13P3 + DGDP C10H12N5O10P2 <=> ADP C10H12N5O10P2 + DGTP C10H12N5O13P3  (cytosol)
   Genes: PP_0849 or PP_1506

65. Nucleoside triphosphate pyrophosphorylase (dgtp) (NTPP1), EC 3.6.1.-, 3.6.1.19, 3.6.1.9
   DGTP C10H12N5O13P3 + H2O => DGMP C10H12N5O7P + H+ + Diphosphate  (cytosol)
   Genes: PP_1657

66. 5'-nucleotidase (dGMP) (NTD8), EC 3.1.3.5, 3.1.3.89
   DGMP C10H12N5O7P + H2O => Deoxyguanosine + Phosphate  (cytosol)
   Genes: PP_1620

67. Nucleoside triphosphate tripolyhydrolase (NTPTP1), EC 3.1.5.1
   DGTP C10H12N5O13P3 + H2O => Deoxyguanosine + Inorganic triphosphate  (cytosol)
   Genes: PP_2102

68. Adenine deaminase (ADD), EC 3.5.4.2
   Adenine + H+ + H2O => Hypoxanthine + Ammonium  (cytosol)
   Genes: PP_0591

69. Adenylate kinase (ADK1), EC 2.7.4.3
   ATP C10H12N5O13P3 + AMP C10H12N5O7P <=> 2 ADP C10H12N5O10P2  (cytosol)
   Genes: PP_1506

70. Adentylate kinase (GTP) (ADK3), EC 2.7.4.10, 2.7.4.4
   AMP C10H12N5O7P + GTP C10H12N5O14P3 <=> ADP C10H12N5O10P2 + GDP C10H12N5O11P2  (cytosol)
   Genes: PP_1506

71. Adentylate kinase (ITP) (ADK4)
   AMP C10H12N5O7P + ITP C10H11N4O14P3 <=> ADP C10H12N5O10P2 + IDP C10H11N4O11P2  (cytosol)
   Genes: PP_1506

72. Adenylate cyclase (ADNCYC), EC 4.6.1.1
   ATP C10H12N5O13P3 => CAMP C10H11N5O6P + Diphosphate  (cytosol)
   Genes: PP_5222

73. ADPribose diphosphatase (ADPRDP), EC 3.6.1.13
   ADPribose C15H21N5O14P2 + H2O => AMP C10H12N5O7P + 2 H+ + Alpha-D-Ribose 5-phosphate  (cytosol)
   Genes: PP_0260 or PP_4919

74. Adenine phosphoribosyltransferase (ADPT), EC 2.4.2.7, 2.4.2.8
   Adenine + 5-Phospho-alpha-D-ribose 1-diphosphate => AMP C10H12N5O7P + Diphosphate  (cytosol)
   Genes: PP_4266

75. Cytidylate kinase (CMP) (CYTK1), EC 2.7.4.14, 2.7.4.25
   ATP C10H12N5O13P3 + CMP C9H12N3O8P <=> ADP C10H12N5O10P2 + CDP C9H12N3O11P2  (cytosol)
   Genes: PP_1771

76. Nucleoside-diphosphate kinase (ATP:CDP) (NDPK3), EC 2.7.4.6
   ATP C10H12N5O13P3 + CDP C9H12N3O11P2 <=> ADP C10H12N5O10P2 + CTP C9H12N3O14P3  (cytosol)
   Genes: PP_0849 or PP_1506

77. Nucleoside triphosphate pyrophosphorylase (ctp) (NTPP4), EC 3.6.1.65, 3.6.1.8, 3.6.1.9
   CTP C9H12N3O14P3 + H2O => CMP C9H12N3O8P + H+ + Diphosphate  (cytosol)
   Genes: PP_1657

78. 5'-nucleotidase (CMP) (NTD4), EC 3.1.3.5, 3.1.3.91
   CMP C9H12N3O8P + H2O => Cytidine + Phosphate  (cytosol)
   Genes: PP_1620

79. Ribonucleoside-diphosphate reductase (CDP) (RNDR3), EC 1.17.4.1
   CDP C9H12N3O11P2 + Reduced thioredoxin => DCDP C9H12N3O10P2 + H2O + Oxidized thioredoxin  (cytosol)
   Genes: (PP_0510 and PP_1177 and PP_1179) or (PP_1177 and PP_1179 and PP_5069) or (PP_1177 and PP_1179 and PP_5215)

80. Cytidylate kinase (dCMP) (CYTK2), EC 2.7.4.13, 2.7.4.14, 2.7.4.25
   ATP C10H12N5O13P3 + DCMP C9H12N3O7P <=> ADP C10H12N5O10P2 + DCDP C9H12N3O10P2  (cytosol)
   Genes: PP_1771

81. Nucleoside-diphosphate kinase (ATP:dCDP) (NDPK7), EC 2.7.4.6
   ATP C10H12N5O13P3 + DCDP C9H12N3O10P2 <=> ADP C10H12N5O10P2 + DCTP C9H12N3O13P3  (cytosol)
   Genes: PP_0849 or PP_1506

82. Nucleoside triphosphate pyrophosphorylase (dctp) (NTPP3), EC 3.6.1.12, 3.6.1.65, 3.6.1.9
   DCTP C9H12N3O13P3 + H2O => DCMP C9H12N3O7P + H+ + Diphosphate  (cytosol)
   Genes: PP_1657

83. 5'-nucleotidase (dCMP) (NTD3), EC 3.1.3.5, 3.1.3.89
   DCMP C9H12N3O7P + H2O => Deoxycytidine + Phosphate  (cytosol)
   Genes: PP_1620

84. DCTP deaminase (DCTPD), EC 3.5.4.13
   DCTP C9H12N3O13P3 + H+ + H2O => DUTP C9H11N2O14P3 + Ammonium  (cytosol)
   Genes: PP_1100

Genes: PP_0399, PP_1496, PP_3279, PP_3189, PP_1771, PP_5296, PP_0129, PP_0165, PP_1494, PP_3581, PP_4405, PP_4670, PP_4281, PP_4278, PP_4279, PP_0747, PP_2460, PP_0849, PP_1506, PP_4810, PP_1620, PP_1414, PP_4639, PP_4893, PP_4903, PP_1657, PP_5100, PP_0936, PP_2102, PP_0914, PP_1144, PP_1761, PP_3435, PP_0510, PP_1177, PP_1179, PP_5069, PP_5215, PP_5141, PP_1593, PP_0746, PP_4997, PP_5256, PP_0591, PP_5222, PP_0260, PP_4919, PP_4266, PP_1100, PP_5286